Cardiolipin Biosynthesis CL(i-13:0/16:0/18:2(9Z,11Z)/i-24:0) (SMP0686627)

Organism: Rattus norvegicus
Category: Metabolite Pathway / Metabolic
Propagated by homology from SMP0235457

Description:
Cardiolipin (CL) is an important component of the inner mitochondrial membrane where it constitutes about 20% of the total lipid composition. It is essential for the optimal function of numerous enzymes that are involved in mitochondrial energy metabolism (Wikipedia). Cardiolipin biosynthesis occurs mainly in the mitochondria, but there also exists an alternative synthesis route for CDP-diacylglycerol that takes place in the endoplasmic reticulum. This second route may supplement this pathway. All membrane-localized enzymes are coloured dark green in the image. First, dihydroxyacetone phosphate (or glycerone phosphate) from glycolysis is used by the cytosolic enzyme glycerol-3-phosphate dehydrogenase [NAD(+)] to synthesize sn-glycerol 3-phosphate. Second, the mitochondrial outer membrane enzyme glycerol-3-phosphate acyltransferase esterifies an acyl-group to the sn-1 position of sn-glycerol 3-phosphate to form 1-acyl-sn-glycerol 3-phosphate (lysophosphatidic acid or LPA). Third, the enzyme 1-acyl-sn-glycerol-3-phosphate acyltransferase converts LPA into phosphatidic acid (PA or 1,2-diacyl-sn-glycerol 3-phosphate) by esterifying an acyl-group to the sn-2 position of the glycerol backbone. PA is then transferred to the inner mitochondrial membrane to continue cardiolipin synthesis. Fourth, magnesium-dependent phosphatidate cytidylyltransferase catalyzes the conversion of PA into CDP-diacylglycerol. Fifth, CDP-diacylglycerol--glycerol-3-phosphate 3-phosphatidyltransferase synthesizes phosphatidylglycerophosphate (PGP). Sixth, phosphatidylglycerophosphatase and protein-tyrosine phosphatase dephosphorylates PGP to form phosphatidylglycerol (PG). Last, cardiolipin synthase catalyzes the synthesis of cardiolipin by transferring a phosphatidyl group from a second CDP-diacylglycerol to PG. It requires a divalent metal cation cofactor.

References:
PMID 15057822, PMID 22673903, PMID 15489334, PMID 15632090